Starch and sucrose metabolism in Pseudomonas aeruginosa
Subsystem of Pseudomonas_aeruginosa_BLD14_SEED_model (liaochen1988/Source_code_for_Pseudomonas_Metabolomics_Paper), a genome-scale metabolic model of Pseudomonas aeruginosa. It holds 7 reactions and 5 genes.
The model file names no subsystems; reactions are grouped by the subsystem or pathway that their identifiers have in BiGG, VMH, KEGG or MetaCyc, so a group may be only a fragment of its pathway.

reaction | equation | compartment | EC | gene rule | PMID
rxn01134_c0: Maltose alpha-D-glucosylmutase | Maltose <-> TRHL | cytosol_0 | 5.4.99.16 | fig|287.6640.peg.3448 | -
rxn00007_c0: alpha,alpha-Trehalose glucohydrolase | H2O + TRHL <-> 2 D-Glucose | cytosol_0 | 3.2.1.28 | fig|287.6640.peg.3126 | -
rxn08127_c0: Amylomaltase (maltotetraose) | Maltose + Maltotetraose <-> D-Glucose + Maltopentaose | cytosol_0 | 2.4.1.25, 2.4.1.8, 3.2.1.20 | fig|287.6640.peg.3437 | -
rxn08128_c0: Amylomaltase (maltopentaose) | Maltose + Maltopentaose <-> D-Glucose + Maltohexaose | cytosol_0 | 2.4.1.25, 2.4.1.8, 3.2.1.20 | fig|287.6640.peg.3437 | -
rxn08126_c0: Amylomaltase (maltotriose) | Maltose + Amylotriose <-> D-Glucose + Maltotetraose | cytosol_0 | 2.4.1.25, 2.4.1.8, 3.2.1.20 | fig|287.6640.peg.3437 | -
rxn00020_c0: cellobiose glucohydrolase | H2O + CELB -> 2 beta-D-Glucose | cytosol_0 | 3.2.1.21 | fig|287.6640.peg.4005 | -
rxn00700_c0: GTP:alpha-D-glucose-1-phosphate guanylyltransferase | GTP + Glucose-1-phosphate <-> PPi + GDP-glucose | cytosol_0 | 2.7.7.34 | fig|287.6640.peg.2169 | -

Genes: fig|287.6640.peg.3437, fig|287.6640.peg.3448, fig|287.6640.peg.4005, fig|287.6640.peg.3126, fig|287.6640.peg.2169